Generated by homology with MetaCyc database (JunGeng/Microbiota-D3): ppGpp biosynthesis
Organism: Lancefieldella rimae ATCC 49626
4 reactions and 2 genes.

1. guanosine 3'-diphosphate 5'-triphosphate 3'-diphosphatase, EC 3.1.7.2
   pppGpp + H2O => GTP + diphosphate + H+  (system)
   Genes: WP_155811535.1
   Evidence: PMID 365225
   Rhea 33056

2. GDP diphosphokinase;GDP pyrophosphokinase, EC 2.7.6.5
   ATP + GDP => AMP + ppGpp  (system)
   Genes: WP_155811535.1
   Rhea 28099

3. guanosine-3',5'-bis(diphosphate) 3'-diphosphatase, EC 3.1.7.2
   ppGpp + H2O => GDP + diphosphate + H+  (system)
   Genes: WP_155811535.1
   Rhea 14254; KEGG R00336

4. GDP kinase, EC 2.7.4.6
   ATP + GDP => ADP + GTP  (system)
   Genes: ATORI0001_RS04995
   Rhea 27687; KEGG R00330

Genes: WP_155811535.1, ATORI0001_RS04995